Listeria_monocytogenes_Finland_1988 (opencobra/cobratoolbox): Glycerophospholipid metabolism (part 1 of 2)
Organism: Listeria monocytogenes
164 reactions and 20 genes.

- Coenzyme A + 14-methyl-hexa-decanoyl-ACP ⇌ acyl carrier protein + fa12coa,Anteiso-C17:0 CoA Anteisoheptadecanoyl-CoA in the cytosol. 14-methyl-hexa-decanoyl-ACP[acyl-carrier-protein] transferase, encoded by 393127.9.peg.1825.
- 2-methylbutanoyl-CoA(4-) + acyl carrier protein ⇌ Coenzyme A + 2-methylbutanoyl-ACP,2-methylbutyryl-ACP in the cytosol. 2-methylbutanoyl-CoA[acyl-carrier-protein] transferase, encoded by 393127.9.peg.1825.
- Coenzyme A + 12-methyl-tetra-decanoyl-ACP ⇌ acyl carrier protein + fa4coa,Anteiso-C15:0 CoA Anteisopentadecanoyl-CoA in the cytosol. 12-methyl-tetra-decanoyl-ACP[acyl-carrier-protein] transferase, encoded by 393127.9.peg.1825.
- acyl carrier protein + isobutyryl-CoA(4-) ⇌ Coenzyme A + 2-methylpropionyl-ACP,isobutyryl-ACP in the cytosol. 2-methylpropionyl-CoA[acyl-carrier-protein] transferase, encoded by 393127.9.peg.1825.
- Coenzyme A + 14-methyl-pentadecanoyl-ACP ⇌ acyl carrier protein + fa6coa,Iso-C16:0 CoA Isohexadecanoyl-CoA in the cytosol. 14-methyl-pentadecanoyl-ACP[acyl-carrier-protein] transferase, encoded by 393127.9.peg.1825.
- Coenzyme A + 15-methyl-hexa-decanoyl-ACP ⇌ acyl carrier protein + fa11coa, Iso-C17:0 CoA Isoheptadecanoyl-CoA in the cytosol. 15-methyl-hexa-decanoyl-ACP[acyl-carrier-protein] transferase, encoded by 393127.9.peg.1825.
- Coenzyme A + 13-methyl-tetra-decanoyl-ACP ⇌ acyl carrier protein + fa3coa,Iso-C15:0 CoA Isopentadecanoyl-CoA in the cytosol. 13-methyl-tetra-decanoyl-ACP[acyl-carrier-protein] transferase, encoded by 393127.9.peg.1825.
- Coenzyme A + 12-methyl-tridecanoyl-ACP ⇌ acyl carrier protein + fa1coa,Iso-C14:0 CoA Isotetradecanoyl-CoA in the cytosol. 12-methyl-tridecanoyl-ACP[acyl-carrier-protein] transferase, encoded by 393127.9.peg.1825.
- acyl carrier protein + Isovaleryl-CoA ⇌ Coenzyme A + 3-methylbutanoyl-ACP,isovaleryl-ACP in the cytosol. 3-methylbutanoyl-CoA[acyl-carrier-protein] transferase, encoded by 393127.9.peg.1825.
- Coenzyme A + Palmitoyl-ACP (n-C16:0ACP) ⇌ acyl carrier protein + Palmitoyl-CoA (n-C16:0CoA) in the cytosol. hexadecanoyl-ACP[acyl-carrier-protein] transferase, encoded by 393127.9.peg.1825.
- Coenzyme A + Octadecanoyl-ACP (n-C18:0ACP) ⇌ acyl carrier protein + Stearoyl-CoA (n-C18:0CoA) in the cytosol. stearyl-ACP[acyl-carrier-protein] transferase, encoded by 393127.9.peg.1825.
- Coenzyme A + Myristoyl-ACP (n-C14:0ACP) ⇌ acyl carrier protein + Tetradecanoyl-CoA (n-C14:0CoA) in the cytosol. tetradecanoyl-ACP[acyl-carrier-protein] transferase, encoded by 393127.9.peg.1825.
- Tetradecanoyl-CoA (n-C14:0CoA) + 1-tetradecanoyl-sn-glycerol 3-phosphate → Coenzyme A + 1,2-ditetradecanoyl-sn-glycerol 3-phosphate in the cytosol. myristoyl-1-acylglycerol-3-phosphate O-acyltransferase, encoded by 393127.9.peg.1658.
- proton + 1,2-ditetradecanoyl-sn-glycerol 3-phosphate + CTP → Diphosphate + CDP-1,2-ditetradecanoylglycerol in the cytosol. CDP-diacylglycerol synthetase (n-C14:0) (EC 2.7.7.41), encoded by 393127.9.peg.1322.
- CDP-1,2-ditetradecanoylglycerol + Glycerol 3-phosphate → proton + CMP + Phosphatidylglycerophosphate (ditetradecanoyl, n-C14:0) in the cytosol. Phosphatidylglycerol synthase (n-C14:0), encoded by 393127.9.peg.1402.
- CDP-1,2-ditetradecanoylglycerol + L-serine → proton + CMP + phosphatidylserine (ditetradecanoyl, n-C14:0) in the cytosol. Phosphatidylserine syntase (n-C14:0), no gene assigned.
- proton + phosphatidylserine (ditetradecanoyl, n-C14:0) → carbon dioxide + phosphatidylethanolamine (ditetradecanoyl, n-C14:0) in the cytosol. Phosphatidylserine decarboxylase (n-C14:0), no gene assigned.
- Stearoyl-CoA (n-C18:0CoA) + 1-octadecanoyl-sn-glycerol 3-phosphate → Coenzyme A + 1,2-dioctadecanoyl-sn-glycerol 3-phosphate in the cytosol. stearoyl-1-acylglycerol-3-phosphate O-acyltransferase, encoded by 393127.9.peg.1658.
- proton + 1,2-dioctadecanoyl-sn-glycerol 3-phosphate + CTP → Diphosphate + CDP-1,2-dioctadecanoylglycerol in the cytosol. CDP-diacylglycerol synthetase (n-C18:0) (EC 2.7.7.41), encoded by 393127.9.peg.1322.
- CDP-1,2-dioctadecanoylglycerol + Glycerol 3-phosphate → proton + CMP + Phosphatidylglycerophosphate (dioctadecanoyl, n-C18:0) in the cytosol. Phosphatidylglycerol synthase (n-C18:0) (EC 2.7.8.5), encoded by 393127.9.peg.1402.
- Water + Phosphatidylglycerophosphate (dioctadecanoyl, n-C18:0) → hydrogenphosphate + Phosphatidylglycerol (dioctadecanoyl, n-C18:0) in the cytosol. phosphatidylglycerol phosphate phosphatase (n-C18:0) (EC 3.1.3.27), no gene assigned.
- 2 Phosphatidylglycerol (dioctadecanoyl, n-C18:0) ⇌ Glycerol + cardiolipin (tetraoctadecanoyl, n-C18:0) in the cytosol. stearoyl-cardiolipin synthase, encoded by 393127.9.peg.2466 or 393127.9.peg.8.
- 2 Phosphatidylglycerol (ditetradecanoyl, n-C14:0) ⇌ Glycerol + cardiolipin (tetratetradecanoyl, n-C14:0) in the cytosol. myristoyl-cardiolipin synthase, encoded by 393127.9.peg.2466 or 393127.9.peg.8.
- 2 Phosphatidylglycerol (dihexadecanoyl, n-C16:0) ⇌ Glycerol + cardiolipin (tetrahexadecanoyl, n-C16:0) in the cytosol. palmitoyl-cardiolipin synthase, encoded by 393127.9.peg.2466 or 393127.9.peg.8.
- 2 Phosphatidylglycerol (12-methyl-tetradecanoyl, anteiso-C15) ⇌ Glycerol + cardiolipin (12-methyl-tetradecanoyl, anteiso-C15) in the cytosol. anteisopentadecanoyl-cardiolipin synthase, encoded by 393127.9.peg.2466 or 393127.9.peg.8.
- 2 Phosphatidylglycerol (14-methyl-hexadecanoyl, anteiso-C17) ⇌ Glycerol + cardiolipin (14-methyl-hexadecanoyl, anteiso-C17) in the cytosol. anteisoheptadecanoyl-cardiolipin synthase, encoded by 393127.9.peg.2466 or 393127.9.peg.8.
- 2 Phosphatidylglycerol (12-methyltridecanoyl, iso-C14) ⇌ Glycerol + cardiolipin (12-methyl-tridecanoyl, iso-C14) in the cytosol. isotetradecanoyl-cardiolipin synthase, encoded by 393127.9.peg.2466 or 393127.9.peg.8.
- 2 Phosphatidylglycerol (13-methyltetradecanoyl, iso-C15) ⇌ Glycerol + cardiolipin (13-methyl-tetradecanoyl, iso-C15) in the cytosol. isopentadecanoyl-cardiolipin synthase, encoded by 393127.9.peg.2466 or 393127.9.peg.8.
- 2 Phosphatidylglycerol (14-methylpentadecanoyl, iso-C16) ⇌ Glycerol + cardiolipin (14-methyl-pentadecanoyl, iso-C16) in the cytosol. isohexadecanoyl-cardiolipin synthase, encoded by 393127.9.peg.2466 or 393127.9.peg.8.
- 2 Phosphatidylglycerol (15-methyl-hexadecanoyl, iso-C17) ⇌ Glycerol + cardiolipin (15-methyl-hexadecanoyl, iso-C17) in the cytosol. isoheptadecanoyl-cardiolipin synthase, encoded by 393127.9.peg.2466 or 393127.9.peg.8.
- Nicotinamide adenine dinucleotide + Glycerol → proton + Nicotinamide adenine dinucleotide - reduced + glycerone in the cytosol. Glycerol dehydrogenase (EC 1.1.1.6), encoded by 393127.9.peg.1751.
- ATP + Glycerol → proton + ADP + Glycerol 3-phosphate in the cytosol. glycerol kinase (EC 2.7.1.30), encoded by 393127.9.peg.1547.
- Dodecanoyl-ACP (n-C12:0ACP) + Glycerol 3-phosphate → acyl carrier protein + 1-acyl-sn-glycerol 3-phosphate(2-) in the cytosol. glycerol-3-phosphate acyltransferase (C12:0) (EC 2.3.1.15), encoded by (393127.9.peg.1288 or 393127.9.peg.1287) and (393127.9.peg.1826 or 393127.9.peg.1827).
- Dodecanoyl-ACP (n-C12:0ACP) + 1-acyl-sn-glycerol 3-phosphate(2-) → acyl carrier protein + 1,2-didodecanoyl-sn-glycerol 3-phosphate in the cytosol. 1-tetradecanoyl-sn-glycerol 3-phosphate O-acyltransferase (n-C12:0) (EC 2.3.1.51), encoded by 393127.9.peg.1658.
- proton + CTP + 1,2-didodecanoyl-sn-glycerol 3-phosphate → Diphosphate + CDP-1,2-didodecanoylglycerol in the cytosol. CDP-diacylglycerol synthetase (n-C12:0) (EC 2.7.7.41), encoded by 393127.9.peg.1322.
- CDP-1,2-didodecanoylglycerol + Glycerol 3-phosphate → proton + CMP + Phosphatidylglycerophosphate (didodecanoyl, n-C12:0) in the cytosol. Phosphatidylglycerol synthase (n-C12:0) (EC 2.7.8.5), encoded by 393127.9.peg.1402.
- CDP-1,2-didodecanoylglycerol + L-serine → proton + CMP + phosphatidylserine (didodecanoyl, n-C12:0) in the cytosol. Phosphatidylserine syntase (n-C12:0) (EC 2.7.8.8), no gene assigned.
- proton + phosphatidylserine (didodecanoyl, n-C12:0) → carbon dioxide + phosphatidylethanolamine (didodecanoyl, n-C12:0) in the cytosol. Phosphatidylserine decarboxylase (n-C12:0) (EC 4.1.1.65), no gene assigned.
- Water + 1-acyl-sn-glycerol 3-phosphate(2-) → proton + laurate + Glycerol 3-phosphate in the cytosol. Lysophospholipase L1 (2-acylglycerophosphotidate, n-C12:0), encoded by 393127.9.peg.1260.
- Myristoyl-ACP (n-C14:0ACP) + Glycerol 3-phosphate → acyl carrier protein + 1-tetradecanoyl-sn-glycerol 3-phosphate in the cytosol. glycerol-3-phosphate acyltransferase (C14:0) (EC 2.3.1.15), encoded by (393127.9.peg.1288 or 393127.9.peg.1287) and (393127.9.peg.1826 or 393127.9.peg.1827).
- Myristoyl-ACP (n-C14:0ACP) + 1-tetradecanoyl-sn-glycerol 3-phosphate → acyl carrier protein + 1,2-ditetradecanoyl-sn-glycerol 3-phosphate in the cytosol. 1-tetradecanoyl-sn-glycerol 3-phosphate O-acyltransferase (n-C14:0) (EC 2.3.1.51), encoded by 393127.9.peg.1658.
- Water + 1-tetradecanoyl-sn-glycerol 3-phosphate → proton + tetradecanoate (n-C14:0) + Glycerol 3-phosphate in the cytosol. Lysophospholipase L1 (2-acylglycerophosphotidate, n-C14:0), encoded by 393127.9.peg.1260.
- cis-tetradec-7-enoyl-[acyl-carrier protein] (n-C14:1) + Glycerol 3-phosphate → acyl carrier protein + 1-tetradec-7-enoyl-sn-glycerol 3-phosphate in the cytosol. glycerol-3-phosphate acyltransferase (C14:1) (EC 2.3.1.15), encoded by (393127.9.peg.1288 or 393127.9.peg.1287) and (393127.9.peg.1826 or 393127.9.peg.1827).
- 1-tetradec-7-enoyl-sn-glycerol 3-phosphate + cis-tetradec-7-enoyl-[acyl-carrier protein] (n-C14:1) → acyl carrier protein + 1,2-ditetradec-7-enoyl-sn-glycerol 3-phosphate in the cytosol. 1-tetradec-7-enoyl-sn-glycerol 3-phosphate O-acyltransferase (n-C14:1) (EC 2.3.1.51), encoded by 393127.9.peg.1658.
- proton + CTP + 1,2-ditetradec-7-enoyl-sn-glycerol 3-phosphate → Diphosphate + CDP-1,2-ditetradec-7-enoylglycerol in the cytosol. CDP-diacylglycerol synthetase (n-C14:1) (EC 2.7.7.41), encoded by 393127.9.peg.1322.
- CDP-1,2-ditetradec-7-enoylglycerol + Glycerol 3-phosphate → proton + CMP + Phosphatidylglycerophosphate (ditetradec-7-enoyl, n-C14:1) in the cytosol. Phosphatidylglycerol synthase (n-C14:1), encoded by 393127.9.peg.1402.
- Water + 1-tetradec-7-enoyl-sn-glycerol 3-phosphate → proton + Glycerol 3-phosphate + tetradecenoate (n-C14:1) in the cytosol. Lysophospholipase L1 (2-acylglycerophosphotidate, n-C14:1), encoded by 393127.9.peg.1260.
- Palmitoyl-ACP (n-C16:0ACP) + Glycerol 3-phosphate → acyl carrier protein + 1-hexadecanoyl-sn-glycerol 3-phosphate in the cytosol. glycerol-3-phosphate acyltransferase (C16:0) (EC 2.3.1.15), encoded by (393127.9.peg.1288 or 393127.9.peg.1287) and (393127.9.peg.1826 or 393127.9.peg.1827).
- Palmitoyl-CoA (n-C16:0CoA) + 1-hexadecanoyl-sn-glycerol 3-phosphate → Coenzyme A + 1,2-dihexadecanoyl-sn-glycerol 3-phosphate in the cytosol. palmitoyl-1-acylglycerol-3-phosphate O-acyltransferase, encoded by 393127.9.peg.1658.
- proton + 1,2-dihexadecanoyl-sn-glycerol 3-phosphate + CTP → Diphosphate + CDP-1,2-dihexadecanoylglycerol in the cytosol. CDP-diacylglycerol synthetase (n-C16:0) (EC 2.7.7.41), encoded by 393127.9.peg.1322.
- CDP-1,2-dihexadecanoylglycerol + Glycerol 3-phosphate → proton + CMP + Phosphatidylglycerophosphate (dihexadecanoyl, n-C16:0) in the cytosol. Phosphatidylglycerol synthase (n-C16:0) (EC 2.7.8.5), encoded by 393127.9.peg.1402.
- CDP-1,2-dihexadecanoylglycerol + L-serine → proton + CMP + phosphatidylserine (dihexadecanoyl, n-C16:0) in the cytosol. Phosphatidylserine syntase (n-C16:0) (EC 2.7.8.8), no gene assigned.
- proton + phosphatidylserine (dihexadecanoyl, n-C16:0) → carbon dioxide + phosphatidylethanolamine (dihexadecanoyl, n-C16:0) in the cytosol. Phosphatidylserine decarboxylase (n-C16:0) (EC 4.1.1.65), no gene assigned.
- Palmitoyl-ACP (n-C16:0ACP) + 1-hexadecanoyl-sn-glycerol 3-phosphate → acyl carrier protein + 1,2-dihexadecanoyl-sn-glycerol 3-phosphate in the cytosol. 1-hexadecanoyl-sn-glycerol 3-phosphate O-acyltransferase (n-C16:0) (EC 2.3.1.51), encoded by 393127.9.peg.1658.
- Water + 1-hexadecanoyl-sn-glycerol 3-phosphate → proton + Hexadecanoate (n-C16:0) + Glycerol 3-phosphate in the cytosol. Lysophospholipase L1 (2-acylglycerophosphotidate, n-C16:0), encoded by 393127.9.peg.1260.
- cis-hexadec-9-enoyl-[acyl-carrier protein] (n-C16:1) + Glycerol 3-phosphate → acyl carrier protein + 1-hexadec-9-enoyl-sn-glycerol 3-phosphate in the cytosol. glycerol-3-phosphate acyltransferase (C16:1) (EC 2.3.1.15), encoded by (393127.9.peg.1288 or 393127.9.peg.1287) and (393127.9.peg.1826 or 393127.9.peg.1827).
- 1-hexadec-9-enoyl-sn-glycerol 3-phosphate + cis-hexadec-9-enoyl-[acyl-carrier protein] (n-C16:1) → acyl carrier protein + 1,2-dihexadec-9-enoyl-sn-glycerol 3-phosphate in the cytosol. 1-hexadec-7-enoyl-sn-glycerol 3-phosphate O-acyltransferase (n-C16:1) (EC 2.3.1.51), encoded by 393127.9.peg.1658.
- proton + CTP + 1,2-dihexadec-9-enoyl-sn-glycerol 3-phosphate → Diphosphate + CDP-1,2-dihexadec-9-enoylglycerol in the cytosol. CDP-diacylglycerol synthetase (n-C16:1) (EC 2.7.7.41), encoded by 393127.9.peg.1322.
- CDP-1,2-dihexadec-9-enoylglycerol + Glycerol 3-phosphate → proton + CMP + Phosphatidylglycerophosphate (dihexadec-9-enoyl, n-C16:1) in the cytosol. Phosphatidylglycerol synthase (n-C16:1) (EC 2.7.8.5), encoded by 393127.9.peg.1402.
- Water + 1-hexadec-9-enoyl-sn-glycerol 3-phosphate → proton + Hexadecenoate (n-C16:1) + Glycerol 3-phosphate in the cytosol. Lysophospholipase L1 (2-acylglycerophosphotidate, n-C16:1), encoded by 393127.9.peg.1260.
- Octadecanoyl-ACP (n-C18:0ACP) + Glycerol 3-phosphate → acyl carrier protein + 1-octadecanoyl-sn-glycerol 3-phosphate in the cytosol. glycerol-3-phosphate acyltransferase (C18:0) (EC 2.3.1.15), encoded by (393127.9.peg.1288 or 393127.9.peg.1287) and (393127.9.peg.1826 or 393127.9.peg.1827).
- 1-octadecanoyl-sn-glycerol 3-phosphate + Octadecanoyl-ACP (n-C18:0ACP) → acyl carrier protein + 1,2-dioctadecanoyl-sn-glycerol 3-phosphate in the cytosol. 1-octadecanoyl-sn-glycerol 3-phosphate O-acyltransferase (n-C18:0) (EC 2.3.1.51), encoded by 393127.9.peg.1658.
- Water + 1,2-dioctadecanoyl-sn-glycerol 3-phosphate → 1,2-Diacyl-sn-glycerol (dioctadecanoyl, n-C18:0) + hydrogenphosphate in the cytosol. Phosphatidate phosphatase (n-C18:0), no gene assigned.
- 1,2-Diacyl-sn-glycerol (dioctadecanoyl, n-C18:0) + ATP → proton + ADP + 1,2-dioctadecanoyl-sn-glycerol 3-phosphate in the cytosol. diacylglycerol kinase (n-C18:0), encoded by 393127.9.peg.1471.
- Water + 1-octadecanoyl-sn-glycerol 3-phosphate → proton + octadecanoate (n-C18:0) + Glycerol 3-phosphate in the cytosol. Lysophospholipase L1 (2-acylglycerophosphotidate, n-C18:0), encoded by 393127.9.peg.1260.
- cis-octadec-11-enoyl-[acyl-carrier protein] (n-C18:1) + Glycerol 3-phosphate → acyl carrier protein + 1-octadec-11-enoyl-sn-glycerol 3-phosphate in the cytosol. glycerol-3-phosphate acyltransferase (C18:1) (EC 2.3.1.15), encoded by (393127.9.peg.1288 or 393127.9.peg.1287) and (393127.9.peg.1826 or 393127.9.peg.1827).
- 1-octadec-11-enoyl-sn-glycerol 3-phosphate + cis-octadec-11-enoyl-[acyl-carrier protein] (n-C18:1) → acyl carrier protein + 1,2-dioctadec-11-enoyl-sn-glycerol 3-phosphate in the cytosol. 1-octadec-7-enoyl-sn-glycerol 3-phosphate O-acyltransferase (n-C18:1) (EC 2.3.1.51), encoded by 393127.9.peg.1658.
- proton + CTP + 1,2-dioctadec-11-enoyl-sn-glycerol 3-phosphate → Diphosphate + CDP-1,2-dioctadec-11-enoylglycerol in the cytosol. CDP-diacylglycerol synthetase (n-C18:1) (EC 2.7.7.41), encoded by 393127.9.peg.1322.
- CDP-1,2-dioctadec-11-enoylglycerol + Glycerol 3-phosphate → proton + CMP + Phosphatidylglycerophosphate (dioctadec-11-enoyl, n-C18:1) in the cytosol. Phosphatidylglycerol synthase (n-C18:1) (EC 2.7.8.5), encoded by 393127.9.peg.1402.
- Water + 1-octadec-11-enoyl-sn-glycerol 3-phosphate → proton + octadecenoate (n-C18:1) + Glycerol 3-phosphate in the cytosol. Lysophospholipase L1 (2-acylglycerophosphotidate, n-C18:1), encoded by 393127.9.peg.1260.
- proton + fa4coa,Anteiso-C15:0 CoA Anteisopentadecanoyl-CoA + Glycerol 3-phosphate → Coenzyme A + 1-anteisopentadecanoyl-sn-glycerol 3-phosphate (12-methyl-tetradecanoyl, anteiso-C15) in the cytosol. anteisopentadecanoyl-glycerol-3-phosphate O-acyltransferase, encoded by (393127.9.peg.1288 or 393127.9.peg.1287) and (393127.9.peg.1826 or 393127.9.peg.1827).
- 1-anteisopentadecanoyl-sn-glycerol 3-phosphate (12-methyl-tetradecanoyl, anteiso-C15) + fa4coa,Anteiso-C15:0 CoA Anteisopentadecanoyl-CoA → proton + Coenzyme A + 1,2-dianteisopentadecanoyl-sn-glycerol 3-phosphate (12-methyl-tetradecanoyl, anteiso-C15) in the cytosol. anteisopentadecanoyl-1-acylglycerol-3-phosphate O-acyltransferase, encoded by 393127.9.peg.1658.
- proton + 1,2-dianteisopentadecanoyl-sn-glycerol 3-phosphate (12-methyl-tetradecanoyl, anteiso-C15) + CTP → Diphosphate + CDP-1,2-dianteisopentadecanoylglycerol (12-methyl-tetradecanoyl, anteiso-C15) in the cytosol. anteisopentadecanoyl-phosphatidate cytidylyltransferase, encoded by 393127.9.peg.1322.
- CDP-1,2-dianteisopentadecanoylglycerol (12-methyl-tetradecanoyl, anteiso-C15) + Glycerol 3-phosphate → proton + CMP + Phosphatidylglycerophosphate (12-methyl-tetradecanoyl, anteiso-C15) in the cytosol. anteisopentadecanoyl-CDPdiacylglycerolsn-glycerol-3-phosphate 3-phosphatidyltransferase, encoded by 393127.9.peg.1402.
- fa12coa,Anteiso-C17:0 CoA Anteisoheptadecanoyl-CoA + Glycerol 3-phosphate → Coenzyme A + 1-anteisoheptadecanoyl-sn-glycerol 3-phosphate (14-methyl-hexadecanoyl, anteiso-C17) in the cytosol. anteisoheptadecanoyl-glycerol-3-phosphate O-acyltransferase, encoded by (393127.9.peg.1288 or 393127.9.peg.1287) and (393127.9.peg.1826 or 393127.9.peg.1827).
- 1-anteisoheptadecanoyl-sn-glycerol 3-phosphate (14-methyl-hexadecanoyl, anteiso-C17) + fa12coa,Anteiso-C17:0 CoA Anteisoheptadecanoyl-CoA → Coenzyme A + 1,2-dianteisoheptadecanoyl-sn-glycerol 3-phosphate (14-methyl-hexadecanoyl, anteiso-C17) in the cytosol. anteisoheptadecanoyl-1-acylglycerol-3-phosphate O-acyltransferase, encoded by 393127.9.peg.1658.
- proton + 1,2-dianteisoheptadecanoyl-sn-glycerol 3-phosphate (14-methyl-hexadecanoyl, anteiso-C17) + CTP → Diphosphate + CDP-1,2-dianteisoheptadecanoylglycerol (14-methyl-hexadecanoyl, anteiso-C17) in the cytosol. anteisoheptadecanoyl-phosphatidate cytidylyltransferase, encoded by 393127.9.peg.1322.
- CDP-1,2-dianteisoheptadecanoylglycerol (14-methyl-hexadecanoyl, anteiso-C17) + Glycerol 3-phosphate → proton + CMP + Phosphatidylglycerophosphate (14-methyl-hexadecanoyl, anteiso-C17) in the cytosol. anteisoheptadecanoyl-CDPdiacylglycerolsn-glycerol-3-phosphate 3-phosphatidyltransferase, encoded by 393127.9.peg.1402.
- Water + Phosphatidylglycerophosphate (14-methyl-hexadecanoyl, anteiso-C17) → hydrogenphosphate + Phosphatidylglycerol (14-methyl-hexadecanoyl, anteiso-C17) in the cytosol. anteisoheptadecanoyl-Phosphatidylglycerophosphate phosphohydrolase, no gene assigned.
- CDP-1,2-dianteisoheptadecanoylglycerol (14-methyl-hexadecanoyl, anteiso-C17) + L-serine → proton + CMP + Phosphatidylserine (14-methyl-hexadecanoyl, anteiso-C17) in the cytosol. anteisoheptadecanoyl-CDPdiacylglycerol-serine O-phosphatidyltransferase, no gene assigned.
- proton + Phosphatidylserine (14-methyl-hexadecanoyl, anteiso-C17) → carbon dioxide + Phosphatidylethanolamine (14-methyl-hexadecanoyl, anteiso-C17) in the cytosol. anteisoheptadecanoyl-phosphatidylserine decarboxylase, no gene assigned.
- Water + 1,2-dianteisoheptadecanoyl-sn-glycerol 3-phosphate (14-methyl-hexadecanoyl, anteiso-C17) → hydrogenphosphate + 1,2-Dianteisoheptadecanoyl-sn-glycerol in the cytosol. anteisoheptadecanoyl-phosphatidic acid phosphatase, no gene assigned.
- UDPglucose + 1,2-Dianteisoheptadecanoyl-sn-glycerol ⇌ proton + UDP + Monoglucosyl-1,2 dianteisoheptadecanoylglycerol in the cytosol. anteisoheptadecanoyl-UDP-glucosyltransferase (monoglucosyl), no gene assigned.